Phenylalanine metabolism in Gardnerella vaginalis 409-05
Subsystem of 553190.4 (emmamglass/bacterialvaginosis_interactions), a genome-scale metabolic model of Gardnerella vaginalis 409-05. It holds 8 reactions and 11 genes.
The model file names no subsystems; reactions are grouped by the subsystem or pathway that their identifiers have in BiGG, VMH, KEGG or MetaCyc, so a group may be only a fragment of its pathway.
The model names genes by KEGG entries, such as vei:Veis_0353. These are probably homologs, not this organism's own genes.

- 2-Phenylacetamide + H2O + H+ <-> PACT + NH3 in the cytosol. 2-phenylacetamide amidohydrolase (EC 3.5.1.4), encoded by vei:Veis_0353 or lagg:B0E33_10030.
- ATP + CoA + PACT -> Phenylacetyl-CoA + PPi + AMP + 2 H+ in the cytosol. Phenylacetate-Coa Ligase (EC 6.2.1.30), encoded by dwd:DSCW_47150 or dba:Dbac_1405 or dov:DSCO28_35770.
- Hippurate + H2O <-> Glycine + Benzoate in the cytosol. N-Benzoylglycine amidohydrolase (EC 3.5.1.32), encoded by ppuu:PputUW4_02205.
- L-Glutamate + Phenylpyruvate <-> 2-Oxoglutarate + L-Phenylalanine in the cytosol. Phenylalanine Transaminase (EC 2.6.1.1, 2.6.1.5, 2.6.1.57), encoded by gva:HMPREF0424_1220 or gva:HMPREF0424_0235.
- Phenylpyruvate <-> enol-Phenylpyruvate in the cytosol. Phenylpyruvate keto-enol-isomerase (EC 5.3.2.1), encoded by pmf:P9303_17651.
- (E)-Cinnamate + NADH + O2 + H+ -> cis-3-(3-Carboxyethenyl)-3,5-cyclohexadiene-1,2-diol + NAD in the cytosol. trans-Cinnamate,NADH:oxygen oxidoreductase (2,3-hydroxylating) (EC 1.14.12.19), encoded by siy:YG5714_0853.
- Phenylpropanoate + NADH + O2 + H+ -> cis-3-(3-carboxyethyl)-3,5-cyclohexadiene-1,2-diol + NAD in the cytosol. 3-phenylpropanoate,NADH:oxygen oxidoreductase (2,3-hydroxylating) (EC 1.14.12.19), encoded by siy:YG5714_0853.
- Acetaldehyde + NAD + CoA <-> NADH + Acetyl-CoA + H+ in the cytosol. Acetaldehyde Dehydrogenase (Acetylating) (EC 1.2.1.10), encoded by gva:HMPREF0424_0254.

Genes: vei:Veis_0353, lagg:B0E33_10030, dwd:DSCW_47150, dba:Dbac_1405, dov:DSCO28_35770, ppuu:PputUW4_02205, gva:HMPREF0424_1220, gva:HMPREF0424_0235, pmf:P9303_17651, siy:YG5714_0853, gva:HMPREF0424_0254